One subsystem of blankName (SysBioChalmers/Yarrowia_Multifactor), a genome-scale metabolic model of Yarrowia lipolytica CLIB122: 21 reactions and 19 genes.

reaction | equation | compartment | EC | gene rule | PMID
homoserine O-trans-acetylase | acetyl-CoA + L-homoserine => CoA + O-acetyl-L-homoserine | cytoplasm | - | YALI0E00836g | -
cystathionine gamma-synthase | L-cysteine + O-acetyl-L-homoserine => H+_p+1 + acetate + L-cystathionine | cytoplasm | - | YALI0D17402g | -
adenosylmethionine decarboxylase | H+_p+1 + S-adenosyl-L-methionine => CO2 + S-adenosylmethioninamine | cytoplasm | - | YALI0E20361g | -
spermidine synthase | S-adenosylmethioninamine + putrescine => H+_p+1 + 5'-S-methyl-5'-thioadenosine + spermidine | cytoplasm | - | YALI0E04763g or YALI0E33143g | -
O-succinylhomoserine lyase (L-cysteine) | L-cysteine + O-succinyl-L-homoserine <=> H+_p+1 + L-cystathionine + succinate | cytoplasm | - | YALI0D00605g or YALI0F05874g | -
cystathionine b-lyase | H2O + L-cystathionine => pyruvate + ammonium + L-homocysteine | cytoplasm | - | YALI0D00605g | -
5-methyltetrahydropteroyltriglutamate-homocysteine S-methyltransferase | 5-methyltetrahydropteroyltri-L-glutamic acid + L-homocysteine => L-methionine + tetrahydropteroyltri-L-glutamic acid | cytoplasm | - | YALI0E12683g | -
methionine adenosyltransferase | H2O + L-methionine + ATP => phosphate + diphosphate + S-adenosyl-L-methionine | cytoplasm | - | YALI0B14509g | -
homocysteine S-methyltransferase | L-homocysteine + S-adenosyl-L-methionine => H+_p+1 + L-methionine + S-adenosyl-L-homocysteine | cytoplasm | - | YALI0F25641g | -
adenosylhomocysteinase | H2O + S-adenosyl-L-homocysteine => L-homocysteine + adenosine | cytoplasm | - | YALI0F11759g | -
O-succinylhomoserine lyase (elimination) | O-succinyl-L-homoserine <=> ammonium + 2-oxobutanoate + succinate | cytoplasm | - | YALI0E16016g | - Closed in the default model.
5'-methylthioadenosine phosphorylase | phosphate + 5'-S-methyl-5'-thioadenosine => adenine + S-methyl-5-thio-alpha-D-ribose 1-phosphate | cytoplasm | - | YALI0B13420g | -
5-methylthioribose-1-phosphate isomerase | S-methyl-5-thio-alpha-D-ribose 1-phosphate <=> S-methyl-5-thio-D-ribulose 1-phosphate | cytoplasm | - | YALI0A16698g | -
5-methylthio-5-deoxy-D-ribulose 1-phosphate dehydratase | S-methyl-5-thio-D-ribulose 1-phosphate => 5-(methylsulfanyl)-2,3-dioxopentyl phosphate + H2O | cytoplasm | - | YALI0C20427g | -
2,3-diketo-5-methylthio-1-phosphopentane degradation reaction | 5-(methylsulfanyl)-2,3-dioxopentyl phosphate + 3 H2O => 6 H+_p+1 + 4-methylthio-2-oxobutanoate + formate + phosphate | cytoplasm | - | YALI0A14498g and YALI0D16797g | -
2-keto-4-methylthiobutyrate transamination | 4-methylthio-2-oxobutanoate + L-glutamate => 2-oxoglutarate + L-methionine | cytoplasm | - | - | -
O-acetylhomoserine (thiol)-lyase | O-acetyl-L-homoserine + methanethiol => H+_p+1 + L-methionine + acetate | cytoplasm | - | YALI0D25168g | -
O-acetylhomoserine (thiol)-lyase | O-acetyl-L-homoserine + hydrogen sulfide => H+_p+1 + L-homocysteine + acetate | cytoplasm | - | YALI0D25168g | -
serine O-acetyltransferase | acetyl-CoA + L-serine => CoA + O-acetyl-L-serine | cytoplasm | - | - | -
cysteine synthase | hydrogen sulfide + O-acetyl-L-serine => H+_p+1 + acetate + L-cysteine | cytoplasm | - | YALI0D25168g | -
L-Serine hydro-lyase | L-serine => H2O + dehydroalanine | cytoplasm | - | YALI0B19360g | -

Genes: YALI0A14498g, YALI0D16797g, YALI0B13420g, YALI0E12683g, YALI0C20427g, YALI0A16698g, YALI0F11759g, YALI0E20361g, YALI0D00605g, YALI0D17402g, YALI0D25168g, YALI0F25641g, YALI0E00836g, YALI0B14509g, YALI0F05874g, YALI0E04763g, YALI0E33143g, YALI0E16016g, YALI0B19360g

Subsystem: Cysteine and methionine metabolism